SRR9205753.asm1 (Gibbons-Lab/2021_microbiome_course_data): Aromatic Compounds Degradation, B Ketoadipate pathway
Organism: an organism or community that the file does not name
5 reactions.
The model file names no subsystems; reactions are grouped by the subsystem or pathway that their identifiers have in BiGG, VMH, KEGG or MetaCyc, so a group may be only a fragment of its pathway.

reaction | equation | compartment | EC | gene rule | PMID
DHSKDH: Dehydroshikimate dehydratase | 3-Dehydroshikimate → 3,4-Dihydroxybenzoate + H2O | cytosol | 4.2.1.118 | - | -
PCADYOX: Protocatechuate 3 4 dioxygenase | 3,4-Dihydroxybenzoate + O2 → Cis,cis-Butadiene-1,2,4-tricarboxylate + 2 H+ | cytosol | 1.13.11.3 | - | -
MUCCY_kt: 3 carboxy cis cis muconate cycloisomerase | Cis,cis-Butadiene-1,2,4-tricarboxylate + H+ → 4-Carboxymuconolactone | cytosol | 5.5.1.2 | - | -
OXOAEL: 3-oxoadipate enol-lactone hydrolase | 5-Oxo-4,5-dihydrofuran-2-acetate + H2O → 3-Oxoadipate + H+ | cytosol | 3.1.1.24 | - | -
3OADPCOAT: 3-oxoadipate CoA-transferase | 3-Oxoadipate + Succinyl-CoA → 3-Oxoadipyl-CoA + Succinate | cytosol | 2.8.3.6 | - | -